Pyrimidine metabolism in an organism or community that the file does not name
Subsystem of model_spneumoniaeR6 (BioSystemsUM/biomeneco), a genome-scale metabolic model of an organism or community that the file does not name. It holds 47 reactions and 29 genes.

1. ADP+dCDP<=>ATP+dCMP, EC 2.7.4.14, 2.7.4.25
   ATP + dCMP <=> dCDP + ADP  (inlasmic)
   Genes: cmk

2. ATP+dCDP<=>ADP+dCTP, EC 2.7.4.6
   dCDP + ATP <=> dCTP + ADP  (inlasmic)
   Genes: ndk

3. dCTP+Cytidine=>dCDP+CMP, EC 2.7.1.48
   Cytidine + dCTP => CMP + dCDP  (inlasmic)
   Genes: udK

4. dCTP+Uridine=>dCDP+UMP, EC 2.7.1.48
   dCTP + Uridine => dCDP + UMP  (inlasmic)
   Genes: udK

5. ATP+UMP<=>ADP+UDP, EC 2.7.4.14, 2.7.4.22, 2.7.4.4
   ATP + UMP <=> UDP + ADP  (inlasmic)
   Genes: pyrH

6. UMP+H2O=>Uridine+Orthophosphate, EC 3.1.3.5
   H2O + UMP => Uridine + Orthophosphate  (inlasmic)
   Genes: spr1057

7. ATP+Uridine=>ADP+UMP, EC 2.7.1.48
   ATP + Uridine => UMP + ADP  (inlasmic)
   Genes: udK

8. UMP+Diphosphate<=>Uracil+5-Phospho-alpha-D-ribose1-diphosphate, EC 2.4.2.9
   UMP + Diphosphate <=> 5-Phospho-alpha-D-ribose 1-diphosphate + Uracil  (inlasmic)
   Genes: pyrR or upp

9. Deoxyuridine+Orthophosphate<=>Uracil+2-Deoxy-D-ribose1-phosphate, EC 2.4.2.1, 2.4.2.23, 2.4.2.4
   Deoxyuridine + Orthophosphate <=> Uracil + 2-Deoxy-D-ribose 1-phosphate  (inlasmic)
   Genes: deoD or pnp

10. Uridine+Orthophosphate<=>Uracil+alpha-D-Ribose1-phosphate, EC 2.4.2.3
   Uridine + Orthophosphate <=> Uracil + alpha-D-Ribose 1-phosphate  (inlasmic)
   Genes: spr0068

11. Orotate+5-Phospho-alpha-D-ribose1-diphosphate=>Orotidine5'-phosphate+Diphosphate, EC 2.4.2.10
   5-Phospho-alpha-D-ribose 1-diphosphate + Orotate => Orotidine 5'-phosphate + Diphosphate  (inlasmic)
   Genes: pyrE

12. Orotidine5'-phosphate=>UMP+CO2, EC 4.1.1.23
   Orotidine 5'-phosphate => UMP + CO2  (inlasmic)
   Genes: pyrF

13. dGTP+Uridine=>dGDP+UMP, EC 2.7.1.48
   Uridine + dGTP => dGDP + UMP  (inlasmic)
   Genes: udK

14. GTP+Uridine=>GDP+UMP, EC 2.7.1.48
   GTP + Uridine => UMP + GDP  (inlasmic)
   Genes: udK

15. dTTP+Uridine=>dTDP+UMP, EC 2.7.1.48
   Uridine + dTTP => UMP + dTDP  (inlasmic)
   Genes: udK

16. ATP+dTMP<=>ADP+dTDP, EC 2.7.4.9
   ATP + dTMP <=> ADP + dTDP  (inlasmic)
   Genes: tmk

17. UTP+Uridine=>UDP+UMP, EC 2.7.1.48
   Uridine + UTP => UDP + UMP  (inlasmic)
   Genes: udK

18. ATP+CMP<=>ADP+CDP, EC 2.7.4.14, 2.7.4.25
   CMP + ATP <=> ADP + CDP  (inlasmic)
   Genes: cmk

19. Thioredoxin+CDP=>dCDP+Thioredoxindisulfide+H2O, EC 1.17.4.1
   Thioredoxin + CDP => H2O + dCDP + Thioredoxin disulfide  (inlasmic)
   Genes: nrdE and nrdF

20. Thioredoxindisulfide+NADPH+H+=>Thioredoxin+NADP+, EC 1.8.1.9
   H+ + NADPH + Thioredoxin disulfide => NADP+ + Thioredoxin  (inlasmic)
   Genes: trxB or trxA

21. CTP+Thioredoxin=>dCTP+Thioredoxindisulfide+H2O, EC 1.17.4.2
   CTP + Thioredoxin => H2O + dCTP + Thioredoxin disulfide  (inlasmic)
   Genes: nrdD

22. UTP+Thioredoxin=>dUTP+Thioredoxindisulfide+H2O, EC 1.17.4.2
   Thioredoxin + UTP => H2O + dUTP + Thioredoxin disulfide  (inlasmic)
   Genes: nrdD

23. ATP+dUDP<=>ADP+dUTP, EC 2.7.4.6
   ATP + dUDP <=> ADP + dUTP  (inlasmic)
   Genes: ndk

24. Thioredoxin+UDP=>dUDP+Thioredoxindisulfide+H2O, EC 1.17.4.1
   UDP + Thioredoxin => H2O + dUDP + Thioredoxin disulfide  (inlasmic)
   Genes: nrdE and nrdF

25. ATP+dUMP<=>ADP+dUDP, EC 2.7.4.4, 2.7.4.9
   ATP + dUMP <=> dUDP + ADP  (inlasmic)
   Genes: tmk

26. ATP+CDP<=>ADP+CTP, EC 2.7.4.6
   ATP + CDP <=> CTP + ADP  (inlasmic)
   Genes: ndk

27. ATP+UDP<=>ADP+UTP, EC 2.7.4.6
   ATP + UDP <=> ADP + UTP  (inlasmic)
   Genes: ndk

28. UTP+Cytidine=>UDP+CMP, EC 2.7.1.48
   Cytidine + UTP => CMP + UDP  (inlasmic)
   Genes: udK

29. ATP+UTP+NH3=>ADP+Orthophosphate+CTP, EC 6.3.4.2
   NH3 + ATP + UTP => CTP + Orthophosphate + ADP  (inlasmic)
   Genes: pyrG

30. ATP+UTP+L-Glutamine+H2O=>ADP+Orthophosphate+CTP+L-Glutamate, EC 6.3.4.2
   H2O + ATP + L-Glutamine + UTP => CTP + Orthophosphate + ADP + L-Glutamate  (inlasmic)
   Genes: pyrG

31. UTP+H2O=>UMP+Diphosphate, EC 3.6.1.19, 3.6.1.8
   H2O + UTP => UMP + Diphosphate  (inlasmic)
   Genes: spr1695

32. CMP+H2O=>Cytidine+Orthophosphate, EC 3.1.3.5
   H2O + CMP => Cytidine + Orthophosphate  (inlasmic)
   Genes: spr1057

33. dTTP+Cytidine=>dTDP+CMP, EC 2.7.1.48
   Cytidine + dTTP => CMP + dTDP  (inlasmic)
   Genes: udK

34. ATP+Cytidine=>ADP+CMP, EC 2.7.1.48
   Cytidine + ATP => CMP + ADP  (inlasmic)
   Genes: udK

35. dGTP+Cytidine=>dGDP+CMP, EC 2.7.1.48
   Cytidine + dGTP => CMP + dGDP  (inlasmic)
   Genes: udK

36. GTP+Cytidine=>GDP+CMP, EC 2.7.1.48
   Cytidine + GTP => CMP + GDP  (inlasmic)
   Genes: udK

37. Cytidine+H2O=>Uridine+NH3, EC 3.5.4.5
   H2O + Cytidine => NH3 + Uridine  (inlasmic)
   Genes: cdd or comEB or cdd or spr0022

38. dCMP+H2O=>Deoxycytidine+Orthophosphate, EC 3.1.3.5
   H2O + dCMP => Orthophosphate + Deoxycytidine  (inlasmic)
   Genes: spr1057

39. Deoxycytidine+H2O=>Deoxyuridine+NH3, EC 3.5.4.14, 3.5.4.5
   H2O + Deoxycytidine => Deoxyuridine + NH3  (inlasmic)
   Genes: spr0022 or comEB or cdd or cdd

40. ATP+Deoxyuridine=>ADP+dUMP, EC 2.7.1.21
   Deoxyuridine + ATP => ADP + dUMP  (inlasmic)
   Genes: tdk

41. dUMP+5,10-Methylenetetrahydrofolate=>Dihydrofolate+dTMP, EC 2.1.1.45
   5,10-Methylenetetrahydrofolate + dUMP => dTMP + Dihydrofolate  (inlasmic)
   Genes: thyA

42. dUMP+H2O=>Deoxyuridine+Orthophosphate, EC 3.1.3.5
   H2O + dUMP => Deoxyuridine + Orthophosphate  (inlasmic)
   Genes: spr1057

43. 2ATP+L-Glutamine+HCO3-+H2O+H+=>2ADP+Orthophosphate+L-Glutamate+Carbamoylphosphate, EC 6.3.5.5
   H2O + H+ + 2 ATP + L-Glutamine + HCO3- => Orthophosphate + 2 ADP + Carbamoyl phosphate + L-Glutamate  (inlasmic)
   Genes: (carB and carA) or carB

44. Carbamoylphosphate+L-Aspartate=>Orthophosphate+N-Carbamoyl-L-aspartate, EC 2.1.3.2
   L-Aspartate + Carbamoyl phosphate => N-Carbamoyl-L-aspartate + Orthophosphate  (inlasmic)
   Genes: carB

45. N-Carbamoyl-L-aspartate=>(S)-Dihydroorotate+H2O, EC 3.5.2.3
   N-Carbamoyl-L-aspartate => H2O + (S)-Dihydroorotate  (inlasmic)
   Genes: pyrC or carB

46. (S)-Dihydroorotate+Fumarate=>Orotate+Succinate, EC 1.3.98.1
   (S)-Dihydroorotate + Fumarate => Orotate + Succinate  (inlasmic)
   Genes: pyrD

47. Orotate+H++NADH=>(S)-Dihydroorotate+NAD+, EC 1.3.1.14
   NADH + Orotate + H+ => (S)-Dihydroorotate + NAD+  (inlasmic)
   Genes: pyrD